Model Exported from COBRA Toolbox (Rimmi-K/chkn26): Galactose metabolism
Organism: an organism or community that the file does not name
7 reactions and 15 genes.
The model file names no subsystems; reactions are grouped by the subsystem or pathway that their identifiers have in BiGG, VMH, KEGG or MetaCyc, so a group may be only a fragment of its pathway.

1. UTP-glucose-1-phosphate uridylyltransferase, EC 2.7.7.9
   D-Glucose 1-phosphate + H+ + UTP → Diphosphate + UDPglucose  (cytosol)
   Genes: G_373900

2. galactokinase, EC 2.7.1.6
   ATP + D-Galactose → ADP + (2R,3R,4S,5R,6R)-3,4,5-trihydroxy-6-(hydroxymethyl)oxan-2-yl phosphate + H+  (cytosol)
   Genes: G_417373
   Rhea 13553, 13554; KEGG R01092

3. galactose-1-phosphate uridylyltransferase, EC 2.7.7.12
   (2R,3R,4S,5R,6R)-3,4,5-trihydroxy-6-(hydroxymethyl)oxan-2-yl phosphate + H+ + UTP → Diphosphate + UDP-D-galactose(2-)  (cytosol)
   Genes: G_431509
   Rhea 14209, 14210; KEGG R00502

4. UDPgalactose:D-glucose 4-beta-D-galactosyltransferase, Golgi apparatus, EC 2.4.1.22
   D-glucose + UDP-D-galactose(2-) → H+ + Lactose + UDP  (Golgi Apparatus)
   Genes: G_396121 or G_396122

5. b-galactosidase, extracellular, EC 3.2.1.23, 3.2.1.108
   H2O + Lactose → D-Galactose + D-glucose  (extracellular Space)
   Genes: G_424294 or G_420720

6. D-Galactose:NADP+ 1-oxidoreductase, EC 1.1.1.21
   D-Galactose + H+ + NADPH ⇌ galactitol + NADP+  (cytosol)
   Genes: G_418169 or G_395338 or G_418171 or G_418170 or G_425137

7. CTP:D-Tagatose 6-phosphate 1-phosphotransferase Galactose metabolism EC:2.7.1.11
   D-tagatofuranose 6-phosphate(2-) + CTP ⇌ D-tagatofuranose 1,6-bisphosphate(4-) + CDP + H+  (cytosol)
   Genes: G_769850 or G_374064 or G_428411
   KEGG R03237

Genes: G_373900, G_431509, G_417373, G_396121, G_396122, G_424294, G_420720, G_418169, G_395338, G_418171, G_418170, G_425137, G_769850, G_374064, G_428411